Bacillus anthracis str. Ames SEED model (ModelSEED/ProjectNotebooks): Reactions with no subsystem (part 22 of 22)
Organism: Bacillus anthracis str. Ames
712 reactions and 584 genes.

534. rxn12008, EC 2.5.1.-
   Isopentenyldiphosphate + all-trans-Heptaprenyl diphosphate → PPi + Farnesylfarnesylgeraniol  (cytosol)
   Genes: INITIAL GAP FILLING

535. 1,4-dihydroxy-2-naphthoate octaprenyltransferase, EC 2.5.1.74
   H+ + 1-4-Dihydroxy-2-naphthoate + Farnesylfarnesylgeraniol → CO2 + PPi + 2-Demethylmenaquinol 8  (cytosol)
   Genes: peg.4727

536. Hydroxybenzoate octaprenyltransferase, EC 2.5.1.-
   4-Hydroxybenzoate + Farnesylfarnesylgeraniol → PPi + 3-Octaprenyl-4-hydroxybenzoate  (cytosol)
   Genes: INITIAL GAP FILLING

537. Octaprenyl-hydroxybenzoate decarboxylase, EC 4.1.1.-
   H+ + 3-Octaprenyl-4-hydroxybenzoate → CO2 + 2-Octaprenylphenol  (cytosol)
   Genes: INITIAL GAP FILLING

538. rxn03394, EC 1.14.13.-
   NADPH + O2 + H+ + 2-Octaprenylphenol → H2O + NADP + 2-Octaprenyl-6-hydroxyphenol  (cytosol)
   Genes: GAP FILLING

539. Potassium uptake, EC 1.A.1.-.-
   K+ [extracellular] ⇌ K+ [cytosol]
   Genes: (peg.2080) or (peg.5300)

540. adenylate kinase (Inorganic triphosphate), EC 2.7.4.3
   AMP + H+ + Triphosphate ⇌ ADP + PPi  (cytosol)
   Genes: peg.127

541. ethanesulfonate transport via ABC system
   H2O [cytosol] + ATP [cytosol] + ethanesulfonate [extracellular] → ADP [cytosol] + Phosphate [cytosol] + H+ [cytosol] + ethanesulfonate [cytosol]
   Genes: peg.2684 and peg.2685 and peg.2686

542. FMNH2-dependent monooxygenase (ethanesulfonate)
   O2 + flavin_mononucleotide reduced_C17H22N4O9P + ethanesulfonate → H2O + FMN + Acetaldehyde + Sulfite  (cytosol)
   Genes: peg.2683

543. Carbonic acid hydro-lyase, EC 4.2.1.1
   H+ + H2CO3 ⇌ H2O + CO2  (cytosol)
   Genes: peg.2919

544. Dipeptide transport via ABC system (ala-glu), EC 3.A.1.5.-
   H2O [cytosol] + ATP [cytosol] + ala-L-glu-L [extracellular] → ADP [cytosol] + Phosphate [cytosol] + H+ [cytosol] + ala-L-glu-L [cytosol]
   Genes: (peg.1095 and peg.1096 and peg.1097 and peg.1098 and peg.1099) or (peg.176 and peg.177) or (peg.180) or (peg.1871) or (peg.218 and peg.219) or (peg.4371 and peg.4372) or (peg.5350 and peg.614 and peg.616) or (peg.5360 and peg.5361 and peg.5362) or (peg.845) or (peg.848)

545. Dipeptide transport via ABC system (gly-gln), EC 3.6.3.23, 3.A.1.5.-
   H2O [cytosol] + ATP [cytosol] + Gly-Gln [extracellular] → ADP [cytosol] + Phosphate [cytosol] + H+ [cytosol] + Gly-Gln [cytosol]
   Genes: (peg.1095 and peg.1096 and peg.1097 and peg.1098 and peg.1099) or (peg.176 and peg.177) or (peg.180) or (peg.1871) or (peg.218 and peg.219) or (peg.4371 and peg.4372) or (peg.5350 and peg.614 and peg.616) or (peg.5360 and peg.5361 and peg.5362) or (peg.845) or (peg.848)

546. L-Methionine ABC transport, EC 3.6.3.22
   H2O [cytosol] + ATP [cytosol] + L-Methionine [extracellular] → ADP [cytosol] + Phosphate [cytosol] + L-Methionine [cytosol] + H+ [cytosol]
   Genes: (peg.165 and peg.166 and peg.167) or (peg.289 and peg.290 and peg.291) or (peg.4828 and peg.4829 and peg.4830 and peg.4831)

547. Branched chain amino acid:H+ symporter (Isoleucine)
   H+ [extracellular] + L-Isoleucine [extracellular] ⇌ H+ [cytosol] + L-Isoleucine [cytosol]
   Genes: (peg.1343) or (peg.1891) or (peg.2891) or (peg.4423) or (peg.5462 and peg.5463) or (peg.645) or (peg.748)

548. isotetradecanoyl-UDP-glucosyltransferase (monoglucosyl)
   UDP-glucose + 1,2-Diisotetradecanoyl-sn-glycerol ⇌ UDP + Monoglucosyl-1,2 diisotetradecanoylglycerol  (cytosol)
   Genes: peg.475

549. isotetradecanoyl-UDP-glucosyltransferase (diglucosyl)
   UDP-glucose + Monoglucosyl-1,2 diisotetradecanoylglycerol ⇌ UDP + Diglucosyl-1,2 diisotetradecanoylglycerol  (cytosol)
   Genes: peg.475

550. isotetradecanoyl-lipoteichoic acid synthesis (n=24), linked, N-acetylglucosamine substituted, EC 2.7.8.-
   24 UDP-N-acetylglucosamine + Isotetradecanoyllipoteichoic acid (n=24), linked, unsubstituted ⇌ 24 UDP + Isotetradecanoyllipoteichoic acid (n=24), linked, N-acetyl-D-glucosamine  (cytosol)
   Genes: peg.5031

551. Dipeptide transport via ABC system (gly-asn), EC 3.A.1.5.-
   H2O [cytosol] + ATP [cytosol] + gly-asn-L [extracellular] → ADP [cytosol] + Phosphate [cytosol] + H+ [cytosol] + gly-asn-L [cytosol]
   Genes: (peg.1095 and peg.1096 and peg.1097 and peg.1098 and peg.1099) or (peg.176 and peg.177) or (peg.180) or (peg.1871) or (peg.218 and peg.219) or (peg.4371 and peg.4372) or (peg.5350 and peg.614 and peg.616) or (peg.5360 and peg.5361 and peg.5362) or (peg.845) or (peg.848)

552. (S)-Hydroxydecanoyl-CoA:NAD+ oxidoreductase, EC 1.1.1.35
   NAD + (S)-Hydroxydecanoyl-CoA ⇌ NADH + H+ + 3-Oxodecanoyl-CoA  (cytosol)
   Genes: peg.5172

553. FACOAL170(anteiso), EC 6.2.1.3
   ATP + CoA + H+ + fa12 → PPi + AMP + fa12coa  (cytosol)
   Genes: (peg.3183) or (peg.3379) or (peg.4397) or (peg.816)

554. cadmium transport out via ABC system, EC 3.6.3.3, 3.6.3.46, 3.A.3.-.-
   H2O [cytosol] + ATP [cytosol] + Cd2+ [cytosol] → ADP [cytosol] + Phosphate [cytosol] + H+ [cytosol] + Cd2+ [extracellular]
   Genes: peg.382

555. cadminum transport out via antiport
   H+ [extracellular] + K+ [extracellular] + Cd2+ [cytosol] ⇌ H+ [cytosol] + K+ [cytosol] + Cd2+ [extracellular]
   Genes: peg.1614

556. Maltotriose transport via ABC system, EC 3.6.3.18
   H2O [cytosol] + ATP [cytosol] + Amylotriose [extracellular] → ADP [cytosol] + Phosphate [cytosol] + H+ [cytosol] + Amylotriose [cytosol]
   Genes: peg.3890 and peg.3891 and peg.3892 and peg.3895

557. calcium transport in/out via proton antiporter, EC 2.A.19.-.-
   Ca2+ [cytosol] + H+ [extracellular] ⇌ Ca2+ [extracellular] + H+ [cytosol]
   Genes: peg.390

558. Phosphoenolpyruvate:UDP-N-acetyl-D-glucosamine, EC 2.5.1.7
   UDP-N-acetylglucosamine + Phosphoenolpyruvate ⇌ Phosphate + H+ + UDP-N-acetylglucosamine enolpyruvate  (cytosol)
   Genes: (peg.5115) or (peg.5163)

559. UDP-N-acetylmuramate:NADP+ oxidoreductase, EC 1.1.1.158
   NADPH + H+ + UDP-N-acetylglucosamine enolpyruvate → NADP + UDP-MurNAc  (cytosol)
   Genes: (peg.1541) or (peg.3716) or (peg.4919)

560. dihydoorotic acid dehydrogenase (quinone8), EC 1.3.3.1
   S-Dihydroorotate + Ubiquinone-8 → Orotate + Ubiquinol-8  (cytosol)
   Genes: peg.3692 and peg.3693

561. anteisopentadecanoyl-lipoteichoic acid synthesis (n=24), linked, glucose substituted, EC 2.4.1.52
   24 UDP-glucose + Anteisopentadecanoyllipoteichoic acid (n=24), linked, unsubstituted ⇌ 24 UDP + Anteisopentadecanoyllipoteichoic acid (n=24), linked, glucose substituted  (cytosol)
   Genes: peg.5245

562. L-methionine S-oxide transport via ABC system
   H2O [cytosol] + ATP [cytosol] + L-Methionine S-oxide [extracellular] → ADP [cytosol] + Phosphate [cytosol] + H+ [cytosol] + L-Methionine S-oxide [cytosol]
   Genes: (peg.165 and peg.166 and peg.167) or (peg.289 and peg.290 and peg.291) or (peg.4828 and peg.4829 and peg.4830 and peg.4831)

563. succinate dehyrdogenase
   FADH2 + Ubiquinone-8 → FAD + Ubiquinol-8  (cytosol)
   Genes: peg.4387 and peg.4388 and peg.4389

564. Butyro-betaine ABC transport
   H2O [cytosol] + ATP [cytosol] + Butyro-betaine [extracellular] → ADP [cytosol] + Phosphate [cytosol] + H+ [cytosol] + Butyro-betaine [cytosol]
   Genes: (peg.2093 and peg.2094) or (peg.2562 and peg.2563 and peg.2564)

565. dCMP aminohydrolase, EC 3.5.4.12
   H2O + H+ + dCMP → NH3 + dUMP  (cytosol)
   Genes: peg.4202

566. 5'-nucleotidase (dUMP), EC 3.1.3.5
   H2O + dUMP → Phosphate + H+ + Deoxyuridine  (cytosol)
   Genes: (peg.2905) or (peg.3106) or (peg.3983) or (peg.5234) or (peg.5639)

567. deoxyuridine transport in via proton symport
   H+ [extracellular] + Deoxyuridine [extracellular] ⇌ H+ [cytosol] + Deoxyuridine [cytosol]
   Genes: (peg.1732) or (peg.2752)

568. arsenobetaine transport in via ABC system
   H2O [cytosol] + ATP [cytosol] + ARSENOBETAINE [extracellular] → ADP [cytosol] + Phosphate [cytosol] + H+ [cytosol] + ARSENOBETAINE [cytosol]
   Genes: (peg.2093 and peg.2094) or (peg.2562 and peg.2563 and peg.2564)

569. Lysophospholipase L1 (2-acylglycerophosphoethanolamine, n-C18:0) (periplasm), EC 3.1.1.5
   H2O + H+ + L-2-Lysophosphatidylethanolamine → Glycerophosphoethanolamine + ocdca  (cytosol)
   Genes: (peg.1705) or (peg.4631)

570. (S)-Hydroxyhexanoyl-CoA hydro-lyase, EC 4.2.1.17
   (S)-Hydroxyhexanoyl-CoA ⇌ H2O + (2E)-Hexenoyl-CoA  (cytosol)
   Genes: peg.4395

571. acyl-CoA dehydrogenase (hexanoyl-CoA), EC 1.3.99.3
   NADH + H+ + (2E)-Hexenoyl-CoA → NAD + Hexanoyl-CoA  (cytosol)
   Genes: (peg.2859) or (peg.5170)

572. Propanoate:CoA ligase (ADP-forming), EC 6.2.1.13
   ATP + CoA + Propionate ⇌ ADP + Phosphate + Propionyl-CoA  (cytosol)
   Genes: peg.4541

573. Xanthine ion-coupled transport, EC 2.A.40.-.-
   H+ [extracellular] + XAN [extracellular] ⇌ H+ [cytosol] + XAN [cytosol]
   Genes: peg.1469

574. Dipeptide transport via ABC system (gly-asp), EC 3.6.3.23
   H2O [cytosol] + ATP [cytosol] + gly-asp-L [extracellular] → ADP [cytosol] + Phosphate [cytosol] + H+ [cytosol] + gly-asp-L [cytosol]
   Genes: (peg.1095 and peg.1096 and peg.1097 and peg.1098 and peg.1099) or (peg.176 and peg.177) or (peg.180) or (peg.1871) or (peg.218 and peg.219) or (peg.4371 and peg.4372) or (peg.5350 and peg.614 and peg.616) or (peg.5360 and peg.5361 and peg.5362) or (peg.845) or (peg.848)

575. cysteate transport via ABC system
   H2O [cytosol] + ATP [cytosol] + L-Cysteate [extracellular] → ADP [cytosol] + Phosphate [cytosol] + H+ [cytosol] + L-Cysteate [cytosol]
   Genes: peg.2684 and peg.2685 and peg.2686

576. Mercury (Hg+2) ABC transporter
   H2O [cytosol] + ATP [cytosol] + Hg2+ [cytosol] → ADP [cytosol] + Phosphate [cytosol] + H+ [cytosol] + Hg2+ [extracellular]
   Genes: peg.382

577. Ferrichrome ABC transport
   H2O [cytosol] + ATP [cytosol] + Ferrichrome [extracellular] → ADP [cytosol] + Phosphate [cytosol] + H+ [cytosol] + Ferrichrome [cytosol]
   Genes: peg.4400 and peg.5208

578. butanesulfonate transport via ABC system
   H2O [cytosol] + ATP [cytosol] + butanesulfonate [extracellular] → ADP [cytosol] + Phosphate [cytosol] + H+ [cytosol] + butanesulfonate [cytosol]
   Genes: peg.2684 and peg.2685 and peg.2686

579. FMNH2-dependent monooxygenase (butanesulfonate), EC 1.14.14.5
   O2 + flavin_mononucleotide reduced_C17H22N4O9P + butanesulfonate → H2O + FMN + Sulfite + Butanal  (cytosol)
   Genes: peg.2683

580. ATP pyrophosphate-lyase (cyclizing), EC 4.6.1.1
   ATP → PPi + cAMP  (cytosol)
   Genes: peg.1113

581. sulfate transport in via proton symport, EC 2.A.53.-.-
   Sulfate [extracellular] + H+ [extracellular] ⇌ Sulfate [cytosol] + H+ [cytosol]
   Genes: (peg.611) or (peg.818)

582. ATP:GTP 3'-pyrophosphotransferase, EC 2.7.6.5
   ATP + GTP ⇌ AMP + Guanosine 5'-triphosphate,3'-diphosphate  (cytosol)
   Genes: (peg.1115) or (peg.4282)

583. hexanesulfonate transport via ABC system
   H2O [cytosol] + ATP [cytosol] + hexanesulfonate [extracellular] → ADP [cytosol] + Phosphate [cytosol] + H+ [cytosol] + hexanesulfonate [cytosol]
   Genes: peg.2684 and peg.2685 and peg.2686

584. FMN-dependent monooxygenase (hexanesulfonate)
   O2 + flavin_mononucleotide reduced_C17H22N4O9P + hexanesulfonate → H2O + FMN + Sulfite + hexanal  (cytosol)
   Genes: peg.2683

585. Undecaprenyl-diphospho-N-acetylmuramoyl-(N-acetylglucosamine)-, EC 6.3.1.2
   ATP + NH3 + Undecaprenyl-diphospho-N-acetylmuramoyl-(N-acetylglucosamine)-L-alanyl-D-glutamyl-L-lysyl-D-alanyl-D-alanine → ADP + Phosphate + H+ + Undecaprenyl-diphospho-N-acetylmuramoyl-(N-acetylglucosamine)-L-alanyl-D-glutaminyl-L-lysyl-D-alanyl-D-alanine  (cytosol)
   Genes: peg.3512

586. Dipeptide transport via ABC system (ala-gly), EC 3.6.3.23, 3.A.1.5.-
   H2O [cytosol] + ATP [cytosol] + L-alanylglycine [extracellular] → ADP [cytosol] + Phosphate [cytosol] + H+ [cytosol] + L-alanylglycine [cytosol]
   Genes: (peg.1095 and peg.1096 and peg.1097 and peg.1098 and peg.1099) or (peg.176 and peg.177) or (peg.180) or (peg.1871) or (peg.218 and peg.219) or (peg.4371 and peg.4372) or (peg.5350 and peg.614 and peg.616) or (peg.5360 and peg.5361 and peg.5362) or (peg.845) or (peg.848)

587. MOPS transport via ABC system
   H2O [cytosol] + ATP [cytosol] + MOPS [extracellular] → ADP [cytosol] + Phosphate [cytosol] + H+ [cytosol] + MOPS [cytosol]
   Genes: peg.2684 and peg.2685 and peg.2686

588. (S)-Hydroxydecanoyl-CoA hydro-lyase, EC 4.2.1.17
   (S)-Hydroxydecanoyl-CoA ⇌ H2O + (2E)-Decenoyl-CoA  (cytosol)
   Genes: peg.4395

589. acyl-CoA dehydrogenase (decanoyl-CoA), EC 1.3.99.3
   NADH + H+ + (2E)-Decenoyl-CoA → NAD + Decanoyl-CoA  (cytosol)
   Genes: (peg.2859) or (peg.5170)

590. O-Phospho-4-hydroxy-L-threonine phospho-lyase (adding water), EC 4.2.3.1
   H2O + 4-(Phosphonooxy)-threonine → Phosphate + H+ + 4-Hydroxy-L-threonine  (cytosol)
   Genes: peg.1803

591. 4-Guanidinobutanamide amidohydrolase, EC 3.5.1.4
   H2O + 4-Guanidinobutanamide → NH3 + 4-Guanidinobutanoate  (cytosol)
   Genes: peg.3916

592. deoxyinosine transport in via proton symport
   H+ [extracellular] + Deoxyinosine [extracellular] ⇌ H+ [cytosol] + Deoxyinosine [cytosol]
   Genes: (peg.1732) or (peg.2752)

593. 2-phenylacetamide amidohydrolase, EC 3.5.1.4
   H2O + H+ + 2-Phenylacetamide ⇌ NH3 + PACT  (cytosol)
   Genes: peg.3916

594. cytochrome oxidase bo3 (ubiquinol-8: 2.5 protons)
   0.5 O2 [cytosol] + 2.5 H+ [cytosol] + Ubiquinol-8 [cytosol] → H2O [cytosol] + 2.5 H+ [extracellular] + Ubiquinone-8 [cytosol]
   Genes: (peg.1780 and peg.1781 and peg.1782 and peg.1783) or (peg.4389) or (peg.5056)

595. nitrate transport in via proton symport
   H+ [extracellular] + Nitrate [extracellular] ⇌ H+ [cytosol] + Nitrate [cytosol]
   Genes: peg.1964

596. nitric oxide, NADPH2:oxygen oxidoreductase, EC 1.14.12.17
   NADPH + 2 O2 + 2 NO ⇌ NADP + H+ + 2 Nitrate  (cytosol)
   Genes: peg.1350

597. nitric oxide, NAD(P)H2:oxygen oxidoreductase, EC 1.14.12.17
   NADH + 2 O2 + 2 NO ⇌ NAD + H+ + 2 Nitrate  (cytosol)
   Genes: peg.1350

598. rxn00574
   2 H+ + Nitrate → H2O + Nitrite  (cytosol)
   Genes: none (spontaneous)

599. Proton sodium antiport
   H+ [cytosol] + Na+ [extracellular] ⇌ H+ [extracellular] + Na+ [cytosol]
   Genes: (peg.1622) or (peg.316) or (peg.4005) or (peg.4414) or (peg.4615) or (peg.4893)

600. Dipeptide transport via ABC system (gly-met), EC 3.6.3.23, 3.A.1.5.-
   H2O [cytosol] + ATP [cytosol] + Gly-Met [extracellular] → ADP [cytosol] + Phosphate [cytosol] + H+ [cytosol] + Gly-Met [cytosol]
   Genes: (peg.1095 and peg.1096 and peg.1097 and peg.1098 and peg.1099) or (peg.176 and peg.177) or (peg.180) or (peg.1871) or (peg.218 and peg.219) or (peg.4371 and peg.4372) or (peg.5350 and peg.614 and peg.616) or (peg.5360 and peg.5361 and peg.5362) or (peg.845) or (peg.848)

601. mRNA synthesis
   0.7706 ATP + 0.9496 GTP + 0.5853 CTP + 0.6331 UTP ⇌ 2.9386 PPi + mRNA  (cytosol)
   Genes: peg.133 and peg.1437 and peg.3624 and peg.3649 and peg.3657 and peg.4167 and peg.4271 and peg.510 and peg.5288 and peg.5289 and peg.5310 and peg.98 and peg.99

602. UDP-N-acetyl-D-glucosamine 4-epimerase, EC 5.1.3.7
   UDP-N-acetylglucosamine ⇌ UDP-N-acetyl-D-galactosamine  (cytosol)
   Genes: (peg.5093) or (peg.5274)

603. (S)-Hydroxyhexanoyl-CoA:NAD+ oxidoreductase, EC 1.1.1.35
   NAD + (S)-Hydroxyhexanoyl-CoA ⇌ NADH + H+ + 3-Oxohexanoyl-CoA  (cytosol)
   Genes: peg.5172

604. DADNt2
   H+ [extracellular] + Deoxyadenosine [extracellular] ⇌ H+ [cytosol] + Deoxyadenosine [cytosol]
   Genes: (peg.1732) or (peg.2752)

605. anteisopentadecanoyl-UDP-glucosyltransferase (monoglucosyl)
   UDP-glucose + 1,2-Dianteisopentadecanoyl-sn-glycerol ⇌ UDP + Monoglucosyl-1,2 dianteisopentadecanoylglycerol  (cytosol)
   Genes: peg.475

606. anteisopentadecanoyl-UDP-glucosyltransferase (diglucosyl)
   UDP-glucose + Monoglucosyl-1,2 dianteisopentadecanoylglycerol ⇌ UDP + Diglucosyl-1,2 dianteisopentadecanoylglycerol  (cytosol)
   Genes: peg.475

607. Dipeptide transport via ABC system (ala-his), EC 3.6.3.23, 3.A.1.5.-
   H2O [cytosol] + ATP [cytosol] + Ala-His [extracellular] → ADP [cytosol] + Phosphate [cytosol] + H+ [cytosol] + Ala-His [cytosol]
   Genes: (peg.1095 and peg.1096 and peg.1097 and peg.1098 and peg.1099) or (peg.176 and peg.177) or (peg.180) or (peg.1871) or (peg.218 and peg.219) or (peg.4371 and peg.4372) or (peg.5350 and peg.614 and peg.616) or (peg.5360 and peg.5361 and peg.5362) or (peg.845) or (peg.848)

608. myristoyl-lipoteichoic acid synthesis (n=24), unlinked, D-alanine substituted
   24 ATP + 24 D-Alanine + Myristoyllipoteichoic acid (n=24), linked, unsubstituted → 24 PPi + 24 AMP + 2 H+ + Myristoyllipoteichoic acid (n=24), linked, D-alanine substituted  (cytosol)
   Genes: peg.1272

609. arginine/ornithine antiporter
   L-Arginine [extracellular] + Ornithine [cytosol] ⇌ L-Arginine [cytosol] + Ornithine [extracellular]
   Genes: peg.2095

610. L-Arginine,NADPH:oxygen oxidoreductase (nitric-oxide-forming), EC 1.14.13.39
   NADPH + O2 + L-Arginine → H2O + NADP + N-(omega)-Hydroxyarginine  (cytosol)
   Genes: peg.5269

611. N-(omega)-Hydroxyarginine,NADPH:oxygen oxidoreductase, EC 1.14.13.39
   NADPH + O2 + 2 N-(omega)-Hydroxyarginine ⇌ NADP + 3 H+ + 2 Citrulline + 2 NO  (cytosol)
   Genes: peg.5269

612. anteisopentadecanoyl-lipoteichoic acid synthesis (n=24), linked, N-acetylglucosamine substituted, EC 2.7.8.-
   24 UDP-N-acetylglucosamine + Anteisopentadecanoyllipoteichoic acid (n=24), linked, unsubstituted ⇌ 24 UDP + Anteisopentadecanoyllipoteichoic acid (n=24), linked, N-acetyl-D-glucosamine  (cytosol)
   Genes: peg.5031

613. stearoyl-UDP-glucosyltransferase (monoglucosyl)
   UDP-glucose + 1,2-Diacyl-sn-glycerol dioctadecanoyl ⇌ UDP + Monoglucosyl-1,2 distearoylglycerol  (cytosol)
   Genes: peg.475

614. stearoyl-UDP-glucosyltransferase (diglucosyl)
   UDP-glucose + Monoglucosyl-1,2 distearoylglycerol ⇌ UDP + Diglucosyl-1,2 distearoylglycerol  (cytosol)
   Genes: peg.475

615. (S)-3-Hydroxyhexadecanoyl-CoA hydro-lyase, EC 4.2.1.17
   (S)-3-Hydroxyhexadecanoyl-CoA ⇌ H2O + (2E)-Hexadecenoyl-CoA  (cytosol)
   Genes: peg.4395

616. acyl-CoA dehydrogenase (hexadecanoyl-CoA), EC 1.3.99.3
   NADH + H+ + (2E)-Hexadecenoyl-CoA → NAD + Palmitoyl-CoA  (cytosol)
   Genes: (peg.2859) or (peg.5170)

617. NMN permease
   Nicotinamide ribonucleotide [extracellular] ⇌ Nicotinamide ribonucleotide [cytosol]
   Genes: peg.190

618. ATP:nicotinamide-nucleotide adenylyltransferase, EC 2.7.7.1
   ATP + Nicotinamide ribonucleotide ⇌ NAD + PPi  (cytosol)
   Genes: peg.4208

619. Nicotinamide ribonucleotide phosphohydrolase, EC 3.1.3.5
   H2O + Nicotinamide ribonucleotide → Phosphate + H+ + N-Ribosylnicotinamide  (cytosol)
   Genes: (peg.2905) or (peg.3983) or (peg.5639)

620. Gly-Leu ABC transporters, EC 3.A.1.5.-
   H2O [cytosol] + ATP [cytosol] + Gly-Leu [extracellular] → ADP [cytosol] + Phosphate [cytosol] + Gly-Leu [cytosol]
   Genes: (peg.1095 and peg.1096 and peg.1097 and peg.1098 and peg.1099) or (peg.176 and peg.177) or (peg.180) or (peg.1871) or (peg.218 and peg.219) or (peg.4371 and peg.4372) or (peg.5350 and peg.614 and peg.616) or (peg.5360 and peg.5361 and peg.5362) or (peg.845) or (peg.848)

621. Acylamide aminohydrolase, EC 3.5.1.4
   H2O + Benzamide → NH3 + Benzoate  (cytosol)
   Genes: peg.3916

622. Butanoyl-CoA:oxygen 2-oxidoreductase, EC 1.3.3.6
   FAD + Butyryl-CoA ⇌ Crotonyl-CoA + FADH2  (cytosol)
   Genes: peg.2343

623. Lead (Pb+2) ABC transporter
   H2O [cytosol] + ATP [cytosol] + Pb [cytosol] → ADP [cytosol] + Phosphate [cytosol] + H+ [cytosol] + Pb [extracellular]
   Genes: peg.382

624. ADNt2r
   H+ [extracellular] + Adenosine [extracellular] ⇌ H+ [cytosol] + Adenosine [cytosol]
   Genes: (peg.1732) or (peg.2752)

625. cobalt transport in/out via permease (no H+)
   Co2+ [extracellular] → Co2+ [cytosol]
   Genes: peg.3967

626. ARGt2
   L-Arginine [extracellular] + H+ [extracellular] → L-Arginine [cytosol] + H+ [cytosol]
   Genes: (peg.2758) or (peg.457)

627. Dipeptide transport via ABC system (ala-asp), EC 3.6.3.23, 3.A.1.5.-
   H2O [cytosol] + ATP [cytosol] + ala-L-asp-L [extracellular] → ADP [cytosol] + Phosphate [cytosol] + H+ [cytosol] + ala-L-asp-L [cytosol]
   Genes: (peg.1095 and peg.1096 and peg.1097 and peg.1098 and peg.1099) or (peg.176 and peg.177) or (peg.180) or (peg.1871) or (peg.218 and peg.219) or (peg.4371 and peg.4372) or (peg.5350 and peg.614 and peg.616) or (peg.5360 and peg.5361 and peg.5362) or (peg.845) or (peg.848)

628. L-gulono-1,4-lactone:oxygen 3-oxidoreductase, EC 1.1.3.8
   O2 + L-Gulonolactone → H2O2 + L-xylo-Hexulonolactone  (cytosol)
   Genes: peg.634

629. Acetamide amidohydrolase, EC 3.5.1.4
   H2O + Acetamide → NH3 + Acetate  (cytosol)
   Genes: peg.3916

630. isohexadecanoyl-lipoteichoic acid synthesis (n=24), linked, N-acetylglucosamine substituted, EC 2.7.8.-
   24 UDP-N-acetylglucosamine + Isohexadecanoyllipoteichoic acid (n=24), linked, unsubstituted ⇌ 24 UDP + Isohexadecanoyllipoteichoic acid (n=24), linked, N-acetyl-D-glucosamine  (cytosol)
   Genes: peg.5031

631. dihydrolipoylprotein:NAD+ oxidoreductase, EC 1.8.1.4
   NAD + Dihydrolipolprotein ⇌ NADH + H+ + Lipoylprotein  (cytosol)
   Genes: (peg.4103 and peg.4104 and peg.4836) or (peg.4836)

632. FACOAL160(ISO), EC 6.2.1.3
   ATP + CoA + H+ + fa6 → PPi + AMP + fa6coa  (cytosol)
   Genes: (peg.3183) or (peg.3379) or (peg.4397) or (peg.816)

633. 2-Amino-4-hydroxy-6-(erythro-1,2,3-trihydroxypropyl), EC 3.1.3.1
   3 H2O + 7,8-Dihydroneopterin 3'-triphosphate → 3 Phosphate + 3 H+ + Dihydroneopterin  (cytosol)
   Genes: (peg.2761) or (peg.4224)

634. maltohexaose transport via ABC system
   H2O [cytosol] + ATP [cytosol] + Maltohexaose [extracellular] → ADP [cytosol] + Phosphate [cytosol] + H+ [cytosol] + Maltohexaose [cytosol]
   Genes: (peg.3890 and peg.3891 and peg.3892) or (peg.3895)

635. palmitoyl-lipoteichoic acid synthesis (n=24), linked, glucose substituted, EC 2.4.1.52
   24 UDP-glucose + Palmitoyllipoteichoic acid (n=24), linked, unsubstituted ⇌ 24 UDP + Palmitoyllipoteichoic acid (n=24), linked, glucose substituted  (cytosol)
   Genes: peg.5245

636. Maltose-ABC transport, EC 3.6.3.18, 3.6.3.19, 3.A.1.1.-
   H2O [cytosol] + ATP [cytosol] + Maltose [extracellular] → ADP [cytosol] + Phosphate [cytosol] + H+ [cytosol] + Maltose [cytosol]
   Genes: (peg.3890 and peg.3891 and peg.3892) or (peg.3895)

637. Gly-Phe ABC transporters, EC 3.A.1.5.-
   H2O [cytosol] + ATP [cytosol] + Gly-Phe [extracellular] → ADP [cytosol] + Phosphate [cytosol] + Gly-Phe [cytosol]
   Genes: (peg.1095 and peg.1096 and peg.1097 and peg.1098 and peg.1099) or (peg.176 and peg.177) or (peg.180) or (peg.1871) or (peg.218 and peg.219) or (peg.4371 and peg.4372) or (peg.5350 and peg.614 and peg.616) or (peg.5360 and peg.5361 and peg.5362) or (peg.845) or (peg.848)

638. ATP:2,3-dihydroxybenzoate adenylyltransferase, EC 2.7.7.58
   ATP + H+ + 2,3-Dihydroxybenzoate ⇌ PPi + (2,3-Dihydroxybenzoyl)adenylate  (cytosol)
   Genes: peg.2180

639. isotetradecanoyl-lipoteichoic acid synthesis (n=24), unlinked, D-alanine substituted
   24 ATP + 24 D-Alanine + Isotetradecanoyllipoteichoic acid (n=24), linked, unsubstituted → 24 PPi + 24 AMP + Isotetradecanoyllipoteichoic acid (n=24), linked, D-alanine substituted  (cytosol)
   Genes: peg.1272

640. 2',3'-Cyclic AMP 3'-nucleotidohydrolase, EC 3.1.4.16
   H2O + 2',3'-Cyclic AMP → 3'-AMP  (cytosol)
   Genes: (peg.4006) or (peg.5503) or (peg.5586)

641. (S)-3-Hydroxydodecanoyl-CoA hydro-lyase, EC 4.2.1.17
   (S)-3-Hydroxydodecanoyl-CoA ⇌ H2O + (2E)-Dodecenoyl-CoA  (cytosol)
   Genes: peg.4395

642. acyl-CoA dehydrogenase (dodecanoyl-CoA), EC 1.3.99.3
   NADH + H+ + (2E)-Dodecenoyl-CoA → NAD + Lauroyl-CoA  (cytosol)
   Genes: (peg.2859) or (peg.5170)

643. Putrescine-ABC transport, EC 3.6.3.31
   H2O [cytosol] + ATP [cytosol] + Putrescine [extracellular] → ADP [cytosol] + Phosphate [cytosol] + H+ [cytosol] + Putrescine [cytosol]
   Genes: peg.1193 and peg.1194 and peg.1195 and peg.1196

644. (S)-Hydroxyoctanoyl-CoA hydro-lyase, EC 4.2.1.17
   (S)-Hydroxyoctanoyl-CoA ⇌ H2O + (2E)-Octenoyl-CoA  (cytosol)
   Genes: peg.4395

645. acyl-CoA dehydrogenase (octanoyl-CoA), EC 1.3.99.3
   NADH + H+ + (2E)-Octenoyl-CoA → NAD + Octanoyl-CoA  (cytosol)
   Genes: (peg.2859) or (peg.5170)

646. (S)-Dihydroorotate:oxygen oxidoreductase, EC 1.3.3.1
   O2 + S-Dihydroorotate → H2O2 + Orotate  (cytosol)
   Genes: peg.3692 and peg.3693

647. (S)-3-Hydroxytetradecanoyl-CoA:NAD+ oxidoreductase, EC 1.1.1.35
   NAD + (S)-3-Hydroxytetradecanoyl-CoA ⇌ NADH + H+ + 3-Oxotetradecanoyl-CoA  (cytosol)
   Genes: peg.5172

648. Dipeptide transport via ABC system (ala-thr), EC 3.A.1.5.-
   H2O [cytosol] + ATP [cytosol] + ala-L-Thr-L [extracellular] → ADP [cytosol] + Phosphate [cytosol] + H+ [cytosol] + ala-L-Thr-L [cytosol]
   Genes: (peg.1095 and peg.1096 and peg.1097 and peg.1098 and peg.1099) or (peg.176 and peg.177) or (peg.180) or (peg.1871) or (peg.218 and peg.219) or (peg.4371 and peg.4372) or (peg.5350 and peg.614 and peg.616) or (peg.5360 and peg.5361 and peg.5362) or (peg.845) or (peg.848)

649. Lysophospholipase L1 (2-acylglycerophosphoethanolamine, n-C18:0) (periplasm), EC 3.1.1.5
   H2O + H+ + L-2-Lysophosphatidylethanolamine → Glycerophosphoethanolamine + ocdca_C18H35O2  (cytosol)
   Genes: (peg.1705) or (peg.4631)

650. D-Methionine-ABC transport, EC 7.4.2.j
   H2O [cytosol] + ATP [cytosol] + D-Methionine [extracellular] → ADP [cytosol] + Phosphate [cytosol] + H+ [cytosol] + D-Methionine [cytosol]
   Genes: (peg.165 and peg.166 and peg.167) or (peg.289 and peg.290 and peg.291) or (peg.4828 and peg.4829 and peg.4830 and peg.4831)

651. anteisopentadecanoyl-lipoteichoic acid synthesis (n=24), unlinked, D-alanine substituted
   24 ATP + H+ + 24 D-Alanine + Anteisopentadecanoyllipoteichoic acid (n=24), linked, unsubstituted → 24 PPi + 24 AMP + Anteisopentadecanoyllipoteichoic acid (n=24), linked, D-alanine substituted  (cytosol)
   Genes: peg.1272

652. Dipeptide transport via ABC system (gly-pro-L), EC 3.A.1.5.-
   H2O [cytosol] + ATP [cytosol] + gly-pro-L [extracellular] → ADP [cytosol] + Phosphate [cytosol] + H+ [cytosol] + gly-pro-L [cytosol]
   Genes: (peg.1095 and peg.1096 and peg.1097 and peg.1098 and peg.1099) or (peg.176 and peg.177) or (peg.180) or (peg.1871) or (peg.218 and peg.219) or (peg.4371 and peg.4372) or (peg.5350 and peg.614 and peg.616) or (peg.5360 and peg.5361 and peg.5362) or (peg.845) or (peg.848)

653. aminopeptidase, EC 3.4.11.2
   H2O + gly-pro-L → Glycine + H+ + L-Proline  (cytosol)
   Genes: (peg.128) or (peg.1467) or (peg.2300) or (peg.4078) or (peg.4769) or (peg.5184)

654. isohexadecanoyl-lipoteichoic acid synthesis (n=24), linked, glucose substituted, EC 2.4.1.52
   24 UDP-glucose + Isohexadecanoyllipoteichoic acid (n=24), linked, unsubstituted ⇌ 24 UDP + Isohexadecanoyllipoteichoic acid (n=24), linked, glucose substituted  (cytosol)
   Genes: peg.5245

655. Nicotinate D-ribonucleotide phosphohydrolase, EC 3.1.3.5
   H2O + Nicotinate ribonucleotide → Phosphate + H+ + Nicotinate D-ribonucleoside  (cytosol)
   Genes: (peg.2905) or (peg.3983) or (peg.5639)

656. anteisoheptadecanoyl-UDP-glucosyltransferase (monoglucosyl)
   UDP-glucose + 1,2-Dianteisoheptadecanoyl-sn-glycerol ⇌ UDP + Monoglucosyl-1,2 dianteisoheptadecanoylglycerol  (cytosol)
   Genes: peg.475

657. anteisoheptadecanoyl-UDP-glucosyltransferase (diglucosyl)
   UDP-glucose + Monoglucosyl-1,2 dianteisoheptadecanoylglycerol ⇌ UDP + Diglucosyl-1,2 dianteisoheptadecanoylglycerol  (cytosol)
   Genes: peg.475

658. hydrogenase (ubiquinone-8: 2 protons), EC 1.18.99.1
   2 H+ [cytosol] + H2 [cytosol] + Ubiquinone-8 [cytosol] → 2 H+ [extracellular] + Ubiquinol-8 [cytosol]
   Genes: (peg.1780) or (peg.4669) or (peg.5056)

659. Pyrophosphate phosphohydrolase, EC 3.6.1.1
   H2O + PPi → 2 Phosphate + 2 H+  (cytosol)
   Genes: (peg.2600) or (peg.4991)

660. isopentadecanoyl-lipoteichoic acid synthesis (n=24), linked, N-acetylglucosamine substituted, EC 2.7.8.-
   24 UDP-N-acetylglucosamine + Isopentadecanoyllipoteichoic acid (n=24), linked, unsubstituted ⇌ 24 UDP + Isopentadecanoyllipoteichoic acid (n=24), linked, N-acetyl-D-glucosamine  (cytosol)
   Genes: peg.5031

661. Maltodextrin glucosidase (dextrin)
   5 H2O + Dextrin → 6 D-Glucose  (cytosol)
   Genes: peg.3894

662. PIt6, EC 2.A.20.-.-
   Phosphate [cytosol] + H+ [cytosol] → Phosphate [extracellular] + H+ [extracellular]
   Genes: peg.1354

663. Taurine-ABC transport, EC 3.6.3.36, 3.A.1.17.-
   H2O [cytosol] + ATP [cytosol] + Taurine [extracellular] → ADP [cytosol] + Phosphate [cytosol] + H+ [cytosol] + Taurine [cytosol]
   Genes: peg.2684 and peg.2685 and peg.2686

664. FMN-dependent monooxygenase (taurine), EC 1.14.14.5
   O2 + Taurine + flavin_mononucleotide reduced_C17H22N4O9P → H2O + FMN + Sulfite + Aminoacetaldehyde  (cytosol)
   Genes: peg.2683

665. isotetradecanoyl-lipoteichoic acid synthesis (n=24), linked, glucose substituted, EC 2.4.1.52
   24 UDP-glucose + Isotetradecanoyllipoteichoic acid (n=24), linked, unsubstituted ⇌ 24 UDP + Isotetradecanoyllipoteichoic acid (n=24), linked, glucose substituted  (cytosol)
   Genes: peg.5245

666. O-Succinylbenzoyl-CoA 1,4-dihydroxy-2-naphthoate-lyase, EC 4.1.3.36
   Succinylbenzoyl-CoA → CoA + 1-4-Dihydroxy-2-naphthoate  (cytosol)
   Genes: peg.4723

667. L-Arabitol:NADP+ 1-oxidoreductase, EC 1.1.1.21
   NADP + L-Lyxitol ⇌ NADPH + H+ + L-Arabinose  (cytosol)
   Genes: (peg.187) or (peg.3157) or (peg.3980) or (peg.4913)

668. Dipeptide transport via ABC system (ala-gln), EC 3.6.3.23, 3.A.1.5.-
   H2O [cytosol] + ATP [cytosol] + Ala-Gln [extracellular] → ADP [cytosol] + Phosphate [cytosol] + H+ [cytosol] + Ala-Gln [cytosol]
   Genes: (peg.1095 and peg.1096 and peg.1097 and peg.1098 and peg.1099) or (peg.176 and peg.177) or (peg.180) or (peg.1871) or (peg.218 and peg.219) or (peg.4371 and peg.4372) or (peg.5350 and peg.614 and peg.616) or (peg.5360 and peg.5361 and peg.5362) or (peg.845) or (peg.848)

669. D-gluconate transport via proton symport
   H+ [extracellular] + GLCN [extracellular] ⇌ H+ [cytosol] + GLCN [cytosol]
   Genes: peg.156

670. D-AlanineD-Alanine ligase (ADP-forming), EC 6.3.2.4
   ATP + 2 D-Alanine → ADP + Phosphate + H+ + Ala-Ala  (cytosol)
   Genes: peg.2400

671. UDP-N-acetylmuramoyl-L-alanyl-D-glutamyl-meso-2,6-, EC 6.3.2.10
   ATP + Ala-Ala + UDP-N-acetylmuramoyl-L-alanyl-D-gamma-glutamyl-meso-2-6-diaminopimelate → ADP + Phosphate + H+ + UDP-N-acetylmuramoyl-L-alanyl-D-glutamyl-6-carboxy-L-lysyl-D-alanyl- D-alanine  (cytosol)
   Genes: peg.227

672. riboflavin transport in/out via proton symport
   H+ [extracellular] + Riboflavin [extracellular] ⇌ H+ [cytosol] + Riboflavin [cytosol]
   Genes: peg.1382

673. L-Isoleucine-ABC transport, EC 3.6.3.22
   H2O [cytosol] + ATP [cytosol] + L-Isoleucine [extracellular] → ADP [cytosol] + Phosphate [cytosol] + H+ [cytosol] + L-Isoleucine [cytosol]
   Genes: peg.1768 and peg.1770 and peg.1771 and peg.1772 and peg.1773

674. AMID5, EC 3.5.1.4
   H2O + Acrylamide → NH3 + Acrylate  (cytosol)
   Genes: peg.3916

675. Deoxycytidine ion-coupled transport
   H+ [extracellular] + Deoxycytidine [extracellular] ⇌ H+ [cytosol] + Deoxycytidine [cytosol]
   Genes: (peg.1732) or (peg.2752)

676. ATP phosphohydrolase (protein-secreting), EC 3.6.1.3
   H2O + ATP → ADP + Phosphate + H+  (cytosol)
   Genes: none (spontaneous)

677. 2-Oxo-4-methyl-3-carboxypentanoate decarboxylation
   H+ + 2-isopropyl-3-oxosuccinate → CO2 + 4MOP  (cytosol)
   Genes: none (spontaneous)

678. rxn04132
   H2O + 5-Hydroxyisourate → CO2 + (R)-Allantoin  (cytosol)
   Genes: none (spontaneous)

679. rxn04133
   H2O + 5-Hydroxyisourate → CO2 + (S)(+)-Allantoin_C4H6N4O3  (cytosol)
   Genes: none (spontaneous)

680. H2Ot5
   H2O [cytosol] → H2O [extracellular]
   Genes: none (spontaneous)

681. CO2 transport via diffusion
   CO2 [extracellular] ⇌ CO2 [cytosol]
   Genes: none (spontaneous)

682. O2 transport via diffusion
   O2 [extracellular] ⇌ O2 [cytosol]
   Genes: none (spontaneous)

683. L-glutamate 5-semialdehyde dehydratase (spontaneous)
   L-Glutamate5-semialdehyde → H2O + H+ + 1-Pyrroline-5-carboxylate  (cytosol)
   Genes: none (spontaneous)

684. rxn05116
   H+ + 2-Amino-3-oxo-4-phosphonooxybutyrate → CO2 + 3-Amino-2-oxopropyl phosphate  (cytosol)
   Genes: none (spontaneous)

685. rxn03012, EC 3.5.99.-
   L-2-Amino-6-oxopimelate → H2O + H+ + tetrahydrodipicolinate  (cytosol)
   Genes: none (spontaneous)

686. carbamate hydro-lyase, EC 4.2.1.104
   2 H+ + Carbamate ⇌ CO2 + NH3  (cytosol)
   Genes: none (spontaneous)

687. L-2-amino-3-oxobutanoate decarboxylation (spontaneous)
   H+ + L-2-Amino-acetoacetate → CO2 + Aminoacetone  (cytosol)
   Genes: none (spontaneous)

688. rxn04457
   H+ + 5-Hydroxy-2-oxo-4-ureido-2,5-dihydro-1H-imidazole-5-carboxylate → CO2 + (R)-Allantoin  (cytosol)
   Genes: none (spontaneous)

689. rxn04456, EC 4.1.1.-
   H+ + 5-Hydroxy-2-oxo-4-ureido-2,5-dihydro-1H-imidazole-5-carboxylate → CO2 + (S)(+)-Allantoin_C4H6N4O3  (cytosol)
   Genes: none (spontaneous)

690. 2-Aminoadipate 6-semialdehyde, EC 1.4.1.18
   2-Aminoadipate 6-semialdehyde → H2O + H+ + delta1-Piperideine-6-L-carboxylate  (cytosol)
   Genes: none (spontaneous)

691. 6-Amino-2-oxohexanoate cyclation
   2-Oxo-6-aminocaproate → H2O + H+ + delta1-Piperideine-2-carboxylate  (cytosol)
   Genes: none (spontaneous)

692. Urea transport via facilitate diffusion
   Urea [extracellular] ⇌ Urea [cytosol]
   Genes: none (spontaneous)

693. magnesium transport via ABC system, EC 3.6.3.2, 7.2.2.m
   H2O [cytosol] + ATP [cytosol] + Mg [extracellular] → ADP [cytosol] + Phosphate [cytosol] + H+ [cytosol] + Mg [cytosol]
   Genes: UNIVERSAL

694. Fe3+-ABC transport, EC 3.6.3.30, 7.2.2.e
   H2O [cytosol] + ATP [cytosol] + fe3 [extracellular] → ADP [cytosol] + Phosphate [cytosol] + H+ [cytosol] + fe3 [cytosol]
   Genes: UNIVERSAL

695. chorismate pyruvate-lyase (4-hydroxybenzoate-forming), EC 4.1.3.40
   Chorismate → Pyruvate + 4-Hydroxybenzoate  (cytosol)
   Genes: GAP FILLING

696. 2-Octaprenyl-3-methyl-6-methoxy-1,4-benzoquinone ,NADPH2:oxygen, EC 1.14.13.-
   NADPH + O2 + 2-Octaprenyl-3-methyl-6-methoxy-1,4-benzoquinone → H2O + NADP + 2-Octaprenyl-3-methyl-5-hydroxy-6-methoxy-1,4-benzoquinone  (cytosol)
   Genes: GAP FILLING

697. rxn04413, EC 2.7.1.156
   GTP + Adenosyl cobinamide ⇌ GDP + H+ + Adenosyl cobinamide phosphate  (cytosol)
   Genes: GAP FILLING

698. Adenosyl cobinamide phosphate guanyltransferase, EC 2.7.7.62
   GTP + H+ + Adenosyl cobinamide phosphate ⇌ PPi + Adenosylcobinamide-GDP  (cytosol)
   Genes: INITIAL GAP FILLING

699. Thiamine transport in via proton symport
   H+ [extracellular] + Thiamin [extracellular] → H+ [cytosol] + Thiamin [cytosol]
   Genes: GAP FILLING

700. ZN2t4
   Zn2+ [cytosol] + H+ [extracellular] + K+ [extracellular] ⇌ Zn2+ [extracellular] + H+ [cytosol] + K+ [cytosol]
   Genes: peg.1614

701. Zinc-ABC transport, EC 3.A.1.15.-, 7.2.2.s
   H2O [cytosol] + ATP [cytosol] + Zn2+ [extracellular] → ADP [cytosol] + Phosphate [cytosol] + Zn2+ [cytosol] + H+ [cytosol]
   Genes: peg.1865 and peg.4157 and peg.4158

702. LYSt3r
   L-Lysine [cytosol] + H+ [extracellular] ⇌ L-Lysine [extracellular] + H+ [cytosol]
   Genes: peg.1506 and peg.2251

703. L-lysine reversible transport via proton symport
   L-Lysine [extracellular] + H+ [extracellular] → L-Lysine [cytosol] + H+ [cytosol]
   Genes: peg.2834

704. D-ribose transport out via ABC system, EC 3.A.1.2.-
   H2O [cytosol] + ATP [cytosol] + D-Ribose [cytosol] → ADP [cytosol] + Phosphate [cytosol] + H+ [cytosol] + D-Ribose [extracellular]
   Genes: peg.622 and peg.623 and peg.624 and peg.625

705. D-Ribose ABC transport, EC 3.6.3.17
   H2O [cytosol] + ATP [cytosol] + D-Ribose [extracellular] → ADP [cytosol] + Phosphate [cytosol] + H+ [cytosol] + D-Ribose [cytosol]
   Genes: peg.622 and peg.623 and peg.624 and peg.625

706. malate-H+/Na+-lactate antiporter
   2 H+ [extracellular] + L-Malate [extracellular] + L-Lactate [cytosol] + Na+ [cytosol] ⇌ 2 H+ [cytosol] + L-Malate [cytosol] + L-Lactate [extracellular] + Na+ [extracellular]
   Genes: peg.540

707. Na+/malate symporter
   L-Malate [extracellular] + Na+ [extracellular] ⇌ L-Malate [cytosol] + Na+ [cytosol]
   Genes: peg.540

708. L-malate transport in via proton symport, EC 2.A.56.-.-
   H+ [extracellular] + L-Malate [extracellular] ⇌ H+ [cytosol] + L-Malate [cytosol]
   Genes: peg.5578

709. Na+ lactate / malate H+ antiporter
   H+ [cytosol] + L-Malate [cytosol] + D-Lactate [extracellular] + Na+ [extracellular] ⇌ H+ [extracellular] + L-Malate [extracellular] + D-Lactate [cytosol] + Na+ [cytosol]
   Genes: peg.540

710. L-lactate reversible transport via proton symport
   H+ [extracellular] + L-Lactate [extracellular] ⇌ H+ [cytosol] + L-Lactate [cytosol]
   Genes: (peg.1156) or (peg.5060) or (peg.570)

711. Copper transport via ABC system
   H2O [cytosol] + ATP [cytosol] + Cu2+ [extracellular] → ADP [cytosol] + Phosphate [cytosol] + Cu2+ [cytosol] + H+ [cytosol]
   Genes: (peg.3537) or (peg.382)

712. Copper export via ATPase, EC 3.6.3.-, 3.6.3.4, 3.A.3.-.-
   H2O [cytosol] + ATP [cytosol] + Cu2+ [cytosol] → ADP [cytosol] + Phosphate [cytosol] + Cu2+ [extracellular] + H+ [cytosol]
   Genes: (peg.3537) or (peg.382)